Transport, Inner Membrane in an organism or community that the file does not name (part 2 of 2)
Subsystem of SRR9275104.asm1 (Gibbons-Lab/2021_microbiome_course_data), a genome-scale metabolic model of an organism or community that the file does not name. It holds 198 reactions and 99 genes.
The model file names no subsystems; reactions are grouped by the subsystem or pathway that their identifiers have in BiGG, VMH, KEGG or MetaCyc, so a group may be only a fragment of its pathway.

101. Phosphatidate transport via ABC system (n-C12:0, periplasm) (PA120abcpp)
   ATP [cytosol] + H2O [cytosol] + 1,2-didodecanoyl-sn-glycerol 3-phosphate [cytosol] → ADP [cytosol] + H+ [cytosol] + 1,2-didodecanoyl-sn-glycerol 3-phosphate [periplasm] + Phosphate [cytosol]
   Genes: k141_36_14

102. Phosphatidate transport via ABC system (n-C14:0, periplasm) (PA140abcpp)
   ATP [cytosol] + H2O [cytosol] + 1,2-ditetradecanoyl-sn-glycerol 3-phosphate [cytosol] → ADP [cytosol] + H+ [cytosol] + 1,2-ditetradecanoyl-sn-glycerol 3-phosphate [periplasm] + Phosphate [cytosol]
   Genes: k141_36_14

103. Phosphatidate transport via ABC system (n-C14:1, periplasm) (PA141abcpp)
   ATP [cytosol] + H2O [cytosol] + 1,2-ditetradec-7-enoyl-sn-glycerol 3-phosphate [cytosol] → ADP [cytosol] + H+ [cytosol] + 1,2-ditetradec-7-enoyl-sn-glycerol 3-phosphate [periplasm] + Phosphate [cytosol]
   Genes: k141_36_14

104. Phosphatidate transport via ABC system (n-C16:0, periplasm) (PA160abcpp)
   ATP [cytosol] + H2O [cytosol] + 1,2-dihexadecanoyl-sn-glycerol 3-phosphate [cytosol] → ADP [cytosol] + H+ [cytosol] + 1,2-dihexadecanoyl-sn-glycerol 3-phosphate [periplasm] + Phosphate [cytosol]
   Genes: k141_36_14

105. Phosphatidate transport via ABC system (n-C16:1, periplasm) (PA161abcpp)
   ATP [cytosol] + H2O [cytosol] + 1,2-dihexadec-9-enoyl-sn-glycerol 3-phosphate [cytosol] → ADP [cytosol] + H+ [cytosol] + 1,2-dihexadec-9-enoyl-sn-glycerol 3-phosphate [periplasm] + Phosphate [cytosol]
   Genes: k141_36_14

106. Phosphatidate transport via ABC system (n-C18:0, periplasm) (PA180abcpp)
   ATP [cytosol] + H2O [cytosol] + 1,2-dioctadecanoyl-sn-glycerol 3-phosphate [cytosol] → ADP [cytosol] + H+ [cytosol] + 1,2-dioctadecanoyl-sn-glycerol 3-phosphate [periplasm] + Phosphate [cytosol]
   Genes: k141_36_14

107. Phosphatidate transport via ABC system (n-C18:1, periplasm) (PA181abcpp)
   ATP [cytosol] + H2O [cytosol] + 1,2-dioctadec-11-enoyl-sn-glycerol 3-phosphate [cytosol] → ADP [cytosol] + H+ [cytosol] + 1,2-dioctadec-11-enoyl-sn-glycerol 3-phosphate [periplasm] + Phosphate [cytosol]
   Genes: k141_36_14

108. Phosphatidylethanolamine transport via ABC system (n-C12:0, periplasm) (PE120abcpp)
   ATP [cytosol] + H2O [cytosol] + Phosphatidylethanolamine (didodecanoyl, n-C12:0) [cytosol] → ADP [cytosol] + H+ [cytosol] + Phosphatidylethanolamine (didodecanoyl, n-C12:0) [periplasm] + Phosphate [cytosol]
   Genes: k141_36_14

109. Phosphatidylethanolamine transport via ABC system (n-C14:0, periplasm) (PE140abcpp)
   ATP [cytosol] + H2O [cytosol] + Phosphatidylethanolamine (ditetradecanoyl, n-C14:0) [cytosol] → ADP [cytosol] + H+ [cytosol] + Phosphatidylethanolamine (ditetradecanoyl, n-C14:0) [periplasm] + Phosphate [cytosol]
   Genes: k141_36_14

110. Phosphatidylethanolamine transport via ABC system (n-C14:1, periplasm) (PE141abcpp)
   ATP [cytosol] + H2O [cytosol] + Phosphatidylethanolamine (ditetradec-7-enoyl, n-C14:1) [cytosol] → ADP [cytosol] + H+ [cytosol] + Phosphatidylethanolamine (ditetradec-7-enoyl, n-C14:1) [periplasm] + Phosphate [cytosol]
   Genes: k141_36_14

111. Phosphatidylethanolamine transport via ABC system (n-C16:0, periplasm) (PE160abcpp)
   ATP [cytosol] + H2O [cytosol] + Phosphatidylethanolamine (dihexadecanoyl, n-C16:0) [cytosol] → ADP [cytosol] + H+ [cytosol] + Phosphatidylethanolamine (dihexadecanoyl, n-C16:0) [periplasm] + Phosphate [cytosol]
   Genes: k141_36_14

112. Phosphatidylethanolamine transport via ABC system (n-C16:1, periplasm) (PE161abcpp)
   ATP [cytosol] + H2O [cytosol] + Phosphatidylethanolamine (dihexadec-9enoyl, n-C16:1) [cytosol] → ADP [cytosol] + H+ [cytosol] + Phosphatidylethanolamine (dihexadec-9enoyl, n-C16:1) [periplasm] + Phosphate [cytosol]
   Genes: k141_36_14

113. Phosphatidylethanolamine transport via ABC system (n-C18:0, periplasm) (PE180abcpp)
   ATP [cytosol] + H2O [cytosol] + Phosphatidylethanolamine (dioctadecanoyl, n-C18:0) [cytosol] → ADP [cytosol] + H+ [cytosol] + Phosphatidylethanolamine (dioctadecanoyl, n-C18:0) [periplasm] + Phosphate [cytosol]
   Genes: k141_36_14

114. Phosphatidylethanolamine transport via ABC system (n-C18:1, periplasm) (PE181abcpp)
   ATP [cytosol] + H2O [cytosol] + Phosphatidylethanolamine (dioctadec-11-enoyl, n-C18:1) [cytosol] → ADP [cytosol] + H+ [cytosol] + Phosphatidylethanolamine (dioctadec-11-enoyl, n-C18:1) [periplasm] + Phosphate [cytosol]
   Genes: k141_36_14

115. Phosphatidylglycerol transport via ABC system (n-C12:0, periplasm) (PG120abcpp)
   ATP [cytosol] + H2O [cytosol] + Phosphatidylglycerol (didodecanoyl, n-C12:0) [cytosol] → ADP [cytosol] + H+ [cytosol] + Phosphatidylglycerol (didodecanoyl, n-C12:0) [periplasm] + Phosphate [cytosol]
   Genes: k141_36_14

116. Phosphatidylglycerol transport via ABC system (n-C14:0, periplasm) (PG140abcpp)
   ATP [cytosol] + H2O [cytosol] + Phosphatidylglycerol (ditetradecanoyl, n-C14:0) [cytosol] → ADP [cytosol] + H+ [cytosol] + Phosphatidylglycerol (ditetradecanoyl, n-C14:0) [periplasm] + Phosphate [cytosol]
   Genes: k141_36_14

117. Phosphatidylglycerol transport via ABC system (n-C14:1, periplasm) (PG141abcpp)
   ATP [cytosol] + H2O [cytosol] + Phosphatidylglycerol (ditetradec-7-enoyl, n-C14:1) [cytosol] → ADP [cytosol] + H+ [cytosol] + Phosphatidylglycerol (ditetradec-7-enoyl, n-C14:1) [periplasm] + Phosphate [cytosol]
   Genes: k141_36_14

118. Phosphatidylglycerol transport via ABC system (n-C16:0, periplasm) (PG160abcpp)
   ATP [cytosol] + H2O [cytosol] + Phosphatidylglycerol (dihexadecanoyl, n-C16:0) [cytosol] → ADP [cytosol] + H+ [cytosol] + Phosphatidylglycerol (dihexadecanoyl, n-C16:0) [periplasm] + Phosphate [cytosol]
   Genes: k141_36_14

119. Phosphatidylglycerol transport via ABC system (n-C16:1, periplasm) (PG161abcpp)
   ATP [cytosol] + H2O [cytosol] + Phosphatidylglycerol (dihexadec-9-enoyl, n-C16:1) [cytosol] → ADP [cytosol] + H+ [cytosol] + Phosphatidylglycerol (dihexadec-9-enoyl, n-C16:1) [periplasm] + Phosphate [cytosol]
   Genes: k141_36_14

120. Phosphatidylglycerol transport via ABC system (n-C18:0, periplasm) (PG180abcpp)
   ATP [cytosol] + H2O [cytosol] + Phosphatidylglycerol (dioctadecanoyl, n-C18:0) [cytosol] → ADP [cytosol] + H+ [cytosol] + Phosphatidylglycerol (dioctadecanoyl, n-C18:0) [periplasm] + Phosphate [cytosol]
   Genes: k141_36_14

121. Phosphatidylglycerol transport via ABC system (n-C18:1, periplasm) (PG181abcpp)
   ATP [cytosol] + H2O [cytosol] + Phosphatidylglycerol (dioctadec-11-enoyl, n-C18:1) [cytosol] → ADP [cytosol] + H+ [cytosol] + Phosphatidylglycerol (dioctadec-11-enoyl, n-C18:1) [periplasm] + Phosphate [cytosol]
   Genes: k141_36_14

122. Phosphatidylglycerophosphate transport via ABC system (n-C12:0, periplasm) (PGP120abcpp)
   ATP [cytosol] + H2O [cytosol] + Phosphatidylglycerophosphate (didodecanoyl, n-C12:0) [cytosol] → ADP [cytosol] + H+ [cytosol] + Phosphatidylglycerophosphate (didodecanoyl, n-C12:0) [periplasm] + Phosphate [cytosol]
   Genes: k141_36_14

123. Phosphatidylglycerophosphate transport via ABC system (n-C14:0, periplasm) (PGP140abcpp)
   ATP [cytosol] + H2O [cytosol] + Phosphatidylglycerophosphate (ditetradecanoyl, n-C14:0) [cytosol] → ADP [cytosol] + H+ [cytosol] + Phosphatidylglycerophosphate (ditetradecanoyl, n-C14:0) [periplasm] + Phosphate [cytosol]
   Genes: k141_36_14

124. Phosphatidylglycerophosphate transport via ABC system (n-C14:1, periplasm) (PGP141abcpp)
   ATP [cytosol] + H2O [cytosol] + Phosphatidylglycerophosphate (ditetradec-7-enoyl, n-C14:1) [cytosol] → ADP [cytosol] + H+ [cytosol] + Phosphatidylglycerophosphate (ditetradec-7-enoyl, n-C14:1) [periplasm] + Phosphate [cytosol]
   Genes: k141_36_14

125. Phosphatidylglycerophosphate transport via ABC system (n-C16:0, periplasm) (PGP160abcpp)
   ATP [cytosol] + H2O [cytosol] + Phosphatidylglycerophosphate (dihexadecanoyl, n-C16:0) [cytosol] → ADP [cytosol] + H+ [cytosol] + Phosphatidylglycerophosphate (dihexadecanoyl, n-C16:0) [periplasm] + Phosphate [cytosol]
   Genes: k141_36_14

126. Phosphatidylglycerophosphate transport via ABC system (n-C16:1, periplasm) (PGP161abcpp)
   ATP [cytosol] + H2O [cytosol] + Phosphatidylglycerophosphate (dihexadec-9-enoyl, n-C16:1) [cytosol] → ADP [cytosol] + H+ [cytosol] + Phosphatidylglycerophosphate (dihexadec-9-enoyl, n-C16:1) [periplasm] + Phosphate [cytosol]
   Genes: k141_36_14

127. Phosphatidylglycerophosphate transport via ABC system (n-C18:0, periplasm) (PGP180abcpp)
   ATP [cytosol] + H2O [cytosol] + Phosphatidylglycerophosphate (dioctadecanoyl, n-C18:0) [cytosol] → ADP [cytosol] + H+ [cytosol] + Phosphatidylglycerophosphate (dioctadecanoyl, n-C18:0) [periplasm] + Phosphate [cytosol]
   Genes: k141_36_14

128. Phosphatidylglycerophosphate transport via ABC system (n-C18:1, periplasm) (PGP181abcpp)
   ATP [cytosol] + H2O [cytosol] + Phosphatidylglycerophosphate (dioctadec-11-enoyl, n-C18:1) [cytosol] → ADP [cytosol] + H+ [cytosol] + Phosphatidylglycerophosphate (dioctadec-11-enoyl, n-C18:1) [periplasm] + Phosphate [cytosol]
   Genes: k141_36_14

129. Na+/Propionate symporter (periplasm) (PPAt4pp)
   Sodium [periplasm] + Propionate (n-C3:0) [periplasm] → Sodium [cytosol] + Propionate (n-C3:0) [cytosol]
   Genes: k141_0_35

130. L-proline transport via ABC system (periplasm) (PROabcpp)
   ATP [cytosol] + H2O [cytosol] + L-Proline [periplasm] → ADP [cytosol] + H+ [cytosol] + Phosphate [cytosol] + L-Proline [cytosol]
   Genes: k141_30_123 or k141_36_36 or (k141_30_117 and k141_30_193 and k141_30_195) or (k141_0_78 and k141_0_79 and k141_0_80 and k141_0_81 and k141_30_58)

131. L-proline reversible transport via proton symport (periplasm) (PROt2rpp)
   H+ [periplasm] + L-Proline [periplasm] → H+ [cytosol] + L-Proline [cytosol]
   Genes: k141_0_109

132. Na+/Proline-L symporter (periplasm) (PROt4pp)
   Sodium [periplasm] + L-Proline [periplasm] → Sodium [cytosol] + L-Proline [cytosol]
   Genes: k141_0_35

133. Putrescine transport via ABC system (periplasm) (PTRCabcpp), EC 3.6.3.31
   ATP [cytosol] + H2O [cytosol] + Putrescine [periplasm] → ADP [cytosol] + H+ [cytosol] + Phosphate [cytosol] + Putrescine [cytosol]
   Genes: k141_29_11 or k141_30_81 or k141_37_4 or k141_46_90 or k141_50_196 or k141_54_172 or (k141_2_5 and k141_50_196)

134. Putrescine transport in via proton symport (PTRCt2pp)
   H+ [periplasm] + Putrescine [periplasm] → H+ [cytosol] + Putrescine [cytosol]
   Genes: k141_30_107

135. Quinate transport (periplasm) (QUIN2tpp)
   Quinate [periplasm] ⇌ Quinate [cytosol]

136. Quinateproton symport transport (QUINtpp)
   H+ [periplasm] + Quinate [periplasm] → H+ [cytosol] + Quinate [cytosol]
   Genes: k141_0_92

137. R 3 Hydroxy acid transport diffusion C101   periplasm (RHA101tpp)
   3 Hydroxy 4Z decenic acid [periplasm] ⇌ 3 Hydroxy 4Z decenic acid [cytosol]

138. R 3 Hydroxy acid transport diffusion C80   periplasm (RHA80tpp)
   3 hydroxyoctanoic acid [periplasm] ⇌ 3 hydroxyoctanoic acid [cytosol]

139. D-ribose transport via ABC system (periplasm) (RIBabcpp), EC 3.6.3.17
   ATP [cytosol] + H2O [cytosol] + D-Ribose [periplasm] → ADP [cytosol] + H+ [cytosol] + Phosphate [cytosol] + D-Ribose [cytosol]
   Genes: k141_30_19 or k141_54_129 or k141_54_185 or k141_56_87

140. Salmochelin S4 transport via ABC system periplasm (SALCHS4abcpp)
   ATP [cytosol] + H2O [cytosol] + Salmochelin-S4 [cytosol] → ADP [cytosol] + H+ [cytosol] + Phosphate [cytosol] + Salmochelin-S4 [periplasm]
   Genes: k141_36_15

141. L-serine via sodium symport (periplasm) (SERt4pp)
   Sodium [periplasm] + L-Serine [periplasm] → Sodium [cytosol] + L-Serine [cytosol]
   Genes: k141_30_92

142. Shikimate transport in via proton symport (periplasm) (SKMt2pp)
   H+ [periplasm] + Shikimate [periplasm] → H+ [cytosol] + Shikimate [cytosol]
   Genes: k141_0_92

143. Sulfite transport via ABC system (periplasm) (SO3abcpp)
   ATP [cytosol] + H2O [cytosol] + Sulfite [periplasm] → ADP [cytosol] + H+ [cytosol] + Phosphate [cytosol] + Sulfite [cytosol]
   Genes: k141_50_196 or (k141_0_100 and k141_36_50 and k141_46_90)

144. Sucrose transport via PEP:Pyr  (periplasm) (SUCptspp)
   Phosphoenolpyruvate [cytosol] + Sucrose [periplasm] → Pyruvate [cytosol] + Sucrose 6-phosphate [cytosol]
   Genes: k141_50_220

145. L-threonine transport via ABC system (periplasm) (THRabcpp)
   ATP [cytosol] + H2O [cytosol] + L-Threonine [periplasm] → ADP [cytosol] + H+ [cytosol] + Phosphate [cytosol] + L-Threonine [cytosol]
   Genes: k141_30_59 and k141_30_60 and k141_30_61 and k141_30_62

146. L-threonine  via sodium symport (periplasm) (THRt4pp)
   Sodium [periplasm] + L-Threonine [periplasm] → Sodium [cytosol] + L-Threonine [cytosol]
   Genes: k141_30_92

147. Trinitrotoluene transport via diffusion  periplasm to cytosol  irreversible (TNTtpp)
   2 4 6 Trinitrotoluene [periplasm] → 2 4 6 Trinitrotoluene [cytosol]

148. Trehalose transport via PEP:Pyr PTS (periplasm) (TREptspp), EC 2.7.1.69
   Phosphoenolpyruvate [cytosol] + Trehalose [periplasm] → Pyruvate [cytosol] + Alpha,alpha'-Trehalose 6-phosphate [cytosol]
   Genes: k141_50_21 or k141_50_220

149. UHBZ1t LPAREN pp RPAREN (UHBZ1t_pp)
   4-Hydroxybenzoate [periplasm] + H+ [periplasm] → 4-Hydroxybenzoate [cytosol] + H+ [cytosol]
   Genes: k141_46_142

150. Uric acid transporter (URATEtpp)
   H+ [periplasm] + Urate [periplasm] → H+ [cytosol] + Urate [cytosol]
   Genes: k141_56_37

151. Uracil transport in via proton symport (periplasm) (URAt2pp)
   H+ [periplasm] + Uracil [periplasm] → H+ [cytosol] + Uracil [cytosol]
   Genes: k141_23_35 or k141_56_37

152. Urea transport via facilitate diffusion (periplasm) (UREAtpp)
   Urea [periplasm] ⇌ Urea [cytosol]
   Genes: k141_29_32

153. L-valine transport via ABC system (periplasm) (VALabcpp)
   ATP [cytosol] + H2O [cytosol] + L-Valine [periplasm] → ADP [cytosol] + H+ [cytosol] + Phosphate [cytosol] + L-Valine [cytosol]
   Genes: (k141_30_117 and k141_30_193 and k141_30_195) or (k141_30_59 and k141_30_60 and k141_30_61 and k141_30_62)

154. Xanthine transport in via proton symport (periplasm) (XANt2pp)
   H+ [periplasm] + Xanthine [periplasm] → H+ [cytosol] + Xanthine [cytosol]
   Genes: k141_23_35 or k141_56_37

155. D-xylose transport via ABC system (periplasm) (XYLabcpp)
   ATP [cytosol] + H2O [cytosol] + D-Xylose [periplasm] → ADP [cytosol] + H+ [cytosol] + Phosphate [cytosol] + D-Xylose [cytosol]
   Genes: k141_54_185

156. D-xylose transport in via proton symport (periplasm) (XYLt2pp)
   H+ [periplasm] + D-Xylose [periplasm] → H+ [cytosol] + D-Xylose [cytosol]
   Genes: k141_36_17 or k141_46_33 or k141_47_8

157. Autoinducer-2 ABC transporter (AI2abcpp)
   ATP [cytosol] + H2O [cytosol] + (2R,4S)-2-methyl-2,3,3,4-tetrahydroxytetrahydrofuran [periplasm] → ADP [cytosol] + H+ [cytosol] + (2R,4S)-2-methyl-2,3,3,4-tetrahydroxytetrahydrofuran [cytosol] + Phosphate [cytosol]
   Genes: k141_0_81

158. Quorum signal AI-2 exporter (AI2tpp)
   (2R,4S)-2-methyl-2,3,3,4-tetrahydroxytetrahydrofuran [cytosol] → (2R,4S)-2-methyl-2,3,3,4-tetrahydroxytetrahydrofuran [periplasm]

159. L-arabinose transport via ABC system (periplasm) (ARBabcpp), EC 3.6.3.17
   L-Arabinose [periplasm] + ATP [cytosol] + H2O [cytosol] → ADP [cytosol] + L-Arabinose [cytosol] + H+ [cytosol] + Phosphate [cytosol]
   Genes: k141_56_87

160. L-arabinose transport via proton antiport (periplasm) (ARBt3ipp)
   L-Arabinose [cytosol] + H+ [periplasm] → L-Arabinose [periplasm] + H+ [cytosol]
   Genes: k141_30_200 or k141_46_83

161. L-arabinose transport via proton symport (periplasm) (ARBt2rpp)
   L-Arabinose [periplasm] + H+ [periplasm] → L-Arabinose [cytosol] + H+ [cytosol]
   Genes: k141_36_17

162. Cadmium (Cd+2) transport out via proton antiport (periplasm) (CD2t4pp)
   Cadmium [cytosol] + H+ [periplasm] + Potassium [periplasm] → Cadmium [periplasm] + H+ [cytosol] + Potassium [cytosol]
   Genes: k141_46_97

163. Ammonium transport out via K+ antiport (periplasm) (NH4t4pp)
   Potassium [cytosol] + Ammonium [periplasm] → Potassium [periplasm] + Ammonium [cytosol]
   Genes: k141_26_35

164. Cobalt transport out via proton antiporter (periplasm) (COBALTt4pp)
   Co2+ [cytosol] + H+ [periplasm] + Potassium [periplasm] → Co2+ [periplasm] + H+ [cytosol] + Potassium [cytosol]
   Genes: k141_46_97

165. Nickel transport out via antiport (periplasm) (NI2t4pp)
   H+ [periplasm] + Potassium [periplasm] + Nickel [cytosol] → H+ [cytosol] + Potassium [cytosol] + Nickel [periplasm]
   Genes: k141_46_97

166. Zinc transport out via antiport (periplasm) (ZN2t4pp)
   H+ [periplasm] + Potassium [periplasm] + Zinc [cytosol] → H+ [cytosol] + Potassium [cytosol] + Zinc [periplasm]
   Genes: k141_46_97

167. Choline transport via ABC system (periplasm) (CHLabcpp)
   ATP [cytosol] + Choline [periplasm] + H2O [cytosol] → ADP [cytosol] + Choline [cytosol] + H+ [cytosol] + Phosphate [cytosol]
   Genes: k141_56_102

168. Choline transport via proton antiport (periplasm) (CHLt3pp)
   Choline [cytosol] + H+ [periplasm] → Choline [periplasm] + H+ [cytosol]

169. D-carnitine transport via ABC system (periplasm) (CRNDabcpp)
   ATP [cytosol] + D-Carnitine [periplasm] + H2O [cytosol] → ADP [cytosol] + D-Carnitine [cytosol] + H+ [cytosol] + Phosphate [cytosol]
   Genes: k141_36_36

170. L-carnitine/D-carnitine antiporter (periplasm) (CRNt8pp)
   D-Carnitine [cytosol] + L-Carnitine [periplasm] → D-Carnitine [periplasm] + L-Carnitine [cytosol]

171. Chromate transport via ABC system (periplasm) (CRO4abcpp)
   ATP [cytosol] + Chromate [periplasm] + H2O [cytosol] → ADP [cytosol] + Chromate [cytosol] + H+ [cytosol] + Phosphate [cytosol]
   Genes: k141_50_196 or (k141_0_100 and k141_36_50 and k141_46_90)

172. Chromate transport out via proton antiport (cytoplasm to periplasm) (CRO4t3pp)
   Chromate [cytosol] + H+ [periplasm] → Chromate [periplasm] + H+ [cytosol]

173. L-cysteine export via ABC system (cytoplasm to periplasm) (CYSabc2pp), EC 3.6.3.21
   ATP [cytosol] + L-Cysteine [cytosol] + H2O [cytosol] → ADP [cytosol] + L-Cysteine [periplasm] + H+ [cytosol] + Phosphate [cytosol]
   Genes: k141_0_128 or k141_29_90 or (k141_29_90 and k141_34_43)

174. L-cysteine uptake via ABC system (periplasm) (CYSabcpp), EC 3.6.3.21
   ATP [cytosol] + L-Cysteine [periplasm] + H2O [cytosol] → ADP [cytosol] + L-Cysteine [cytosol] + H+ [cytosol] + Phosphate [cytosol]
   Genes: (k141_30_118 and k141_30_191) or (k141_30_118 and k141_30_119 and k141_30_191)

175. D-arabinose transport via proton symport (periplasm) (DARBt2rpp)
   D Arabinose [periplasm] + H+ [periplasm] → D Arabinose [cytosol] + H+ [cytosol]
   Genes: k141_36_17

176. D-arabinose transport via proton antiport (periplasm) (DARBt3ipp)
   D Arabinose [cytosol] + H+ [periplasm] → D Arabinose [periplasm] + H+ [cytosol]

177. Glycine betaine transport via ABC system (periplasm) (GLYBabcpp)
   ATP [cytosol] + Glycine betaine [periplasm] + H2O [cytosol] → ADP [cytosol] + Glycine betaine [cytosol] + H+ [cytosol] + Phosphate [cytosol]
   Genes: k141_56_102

178. Glycine betaine transport via proton antiport (periplasm) (GLYBt3pp)
   Glycine betaine [cytosol] + H+ [periplasm] → Glycine betaine [periplasm] + H+ [cytosol]

179. Glycine transport in via proton symport (periplasm) (GLYt2pp)
   Glycine [periplasm] + H+ [periplasm] → Glycine [cytosol] + H+ [cytosol]
   Genes: k141_0_122

180. Glycine transport via facillitated diffusion (GLYtpp)
   Glycine [cytosol] ⇌ Glycine [periplasm]
   Genes: k141_29_32

181. Glutathione export via ABC system (cytoplasm to periplasm) (GTHRDabc2pp)
   ATP [cytosol] + Reduced glutathione [cytosol] + H2O [cytosol] → ADP [cytosol] + Reduced glutathione [periplasm] + H+ [cytosol] + Phosphate [cytosol]
   Genes: k141_0_128 or k141_29_90 or k141_36_14 or (k141_29_90 and k141_34_43)

182. Reduced glutathione via ABC system (periplasm) (GTHRDabcpp)
   ATP [cytosol] + Reduced glutathione [periplasm] + H2O [cytosol] → ADP [cytosol] + Reduced glutathione [cytosol] + H+ [cytosol] + Phosphate [cytosol]
   Genes: (k141_46_121 and k141_46_152 and k141_46_153) or (k141_29_57 and k141_46_121 and k141_46_152 and k141_46_153) or (k141_46_121 and k141_46_151 and k141_46_152 and k141_46_153)

183. Lactose transport via proton aniport (periplasm) (LCTSt3ipp)
   H+ [periplasm] + Lactose [cytosol] → H+ [cytosol] + Lactose [periplasm]
   Genes: k141_30_200 or k141_46_83

184. Lactose transport via proton symport (periplasm) (LCTStpp)
   H+ [periplasm] + Lactose [periplasm] → H+ [cytosol] + Lactose [cytosol]
   Genes: k141_46_42

185. Melibiose transport in via symport (periplasm) (MELIBt2pp)
   H+ [periplasm] + Melibiose [periplasm] → H+ [cytosol] + Melibiose [cytosol]
   Genes: k141_47_8

186. Melibiose transport in via antiport (periplasm) (MELIBt3ipp)
   H+ [periplasm] + Melibiose [cytosol] → H+ [cytosol] + Melibiose [periplasm]
   Genes: k141_30_200 or k141_46_83

187. Manganese transport in via permease (no H+) (MN2tipp)
   Manganese [cytosol] → Manganese [periplasm]
   Genes: k141_29_61

188. Manganese (Mn+2) transport in via proton symport (periplasm) (MNt2pp)
   H+ [periplasm] + Manganese [periplasm] → H+ [cytosol] + Manganese [cytosol]
   Genes: k141_29_98 or k141_54_129

189. Protoheme transport via ABC system  periplasm to cytosol (PHEME2abcpp)
   ATP [cytosol] + H2O [cytosol] + Protoheme [periplasm] → ADP [cytosol] + H+ [cytosol] + Protoheme [cytosol] + Phosphate [cytosol]
   Genes: k141_56_87

190. Protoheme transport via ABC system (periplasm) (PHEMEabcpp), EC 3.6.3.41
   ATP [cytosol] + H2O [cytosol] + Protoheme [cytosol] → ADP [cytosol] + H+ [cytosol] + Protoheme [periplasm] + Phosphate [cytosol]

191. L-phenylalanine reversible transport via proton symport (periplasm) (PHEt2rpp)
   H+ [periplasm] + L-Phenylalanine [periplasm] → H+ [cytosol] + L-Phenylalanine [cytosol]
   Genes: k141_0_109 or k141_0_70

192. L-phenylalanine transport out (periplasm) (PHEtipp)
   L-Phenylalanine [cytosol] → L-Phenylalanine [periplasm]
   Genes: k141_0_70

193. Spermidine transport via ABC system (periplasm) (SPMDabcpp), EC 3.6.3.31
   ATP [cytosol] + H2O [cytosol] + Spermidine [periplasm] → ADP [cytosol] + H+ [cytosol] + Phosphate [cytosol] + Spermidine [cytosol]
   Genes: k141_37_4 or k141_50_196 or (k141_2_5 and k141_50_196)

194. Spermidine transport out via proton antiport (periplasm) (SPMDt3pp)
   H+ [periplasm] + Spermidine [cytosol] → H+ [cytosol] + Spermidine [periplasm]

195. L-tryptophan reversible transport via proton symport (periplasm) (TRPt2rpp)
   H+ [periplasm] + L-Tryptophan [periplasm] → H+ [cytosol] + L-Tryptophan [cytosol]
   Genes: k141_0_109 or k141_0_70

196. L-tryptophan transport out (periplasm) (TRPtipp)
   L-Tryptophan [cytosol] → L-Tryptophan [periplasm]
   Genes: k141_0_70

197. L-tyrosine reversible transport via proton symport (periplasm) (TYRt2rpp)
   H+ [periplasm] + L-Tyrosine [periplasm] → H+ [cytosol] + L-Tyrosine [cytosol]
   Genes: k141_0_109 or k141_0_70

198. L-tyrosine transport out (periplasm) (TYRtipp)
   L-Tyrosine [cytosol] → L-Tyrosine [periplasm]
   Genes: k141_0_70